Organism: Saccharomyces cerevisiae S288C
Source: YMDB

Proteins:
Probable 1-acyl-sn-glycerol-3-phosphate acyltransferase (SLC1, YDL052C, P33333); Glycerol-3-phosphate O-acyltransferase 1 (GPT1, YBL011W, P32784); Glycerol-3-phosphate O-acyltransferase 2 (GPT2, YKR067W, P36148); Lysophospholipid acyltransferase (ALE1, YOR175C, Q08548); CDP-diacylglycerol--glycerol-3-phosphate 3-phosphatidyltransferase (PGS1, YCL004W, P25578); Phosphatidate cytidylyltransferase (CDS1, YBR029C, P38221); Cardiolipin synthase (CRD1, YDL142C, Q07560); Lipase 5 (TGL5, YOR081C, Q12043); Lipase 4 (TGL4, YKR089C, P36165); Phosphatidylglycerophosphatase GEP4, mitochondrial (GEP4, YHR100C, P38812); Taz1p (N1NWI7); Cld1p (N1P9W4); Mitochondrial distribution and morphology protein 35 (MDM35, YKL053C-A, O60200); Mitochondrial distribution and morphology protein 10 (MDM10, YAL010C, P18409); Maintenance of mitochondrial morphology protein 1 (MMM1, YLL006W, P41800); Mitochondrial distribution and morphology protein 34 (MDM34, YGL219C, P53083); Phosphatidate cytidylyltransferase, mitochondrial (TAM41, YGR046W, P53230); Protein UPS1, mitochondrial (UPS1, YLR193C, Q05776); Lysophosphatidic acid:oleoyl-CoA acyltransferase 1 (LOA1, YPR139C, Q06508); Mitochondrial distribution and morphology protein 12 (MDM12, YOL009C, Q92328)

Metabolites:
Coenzyme A; Glycerol 3-phosphate; Pyrophosphate; LPA(16:0/0:0); Cytidine triphosphate; Palmityl-CoA; Dihydroxyacetone phosphate; Cytidine monophosphate; NADPH; NADP; hexadec-2-enoyl-CoA; palmitoyl-CoA; hydron; water; phosphate; PA(16:0/16:1(9Z)); CL(12:0/12:0/18:0/22:0); 1-MLCL(0:0/12:0/18:0/22:0); 2-MLCL(12:0/18:0/22:0/0:0); CDP-DG(12:0/12:0); CDP-DG(18:0/22:0); PA(12:0/12:0); PG(12:0/12:0); Glycerone phosphate; PGP(12:0/12:0)

Reactions of these enzymes among the pathway's metabolites:
1. PA(12:0/12:0) + Hydrogen Ion + Cytidine triphosphate => Pyrophosphate + CDP-DG(12:0/12:0); enzyme: Phosphatidate cytidylyltransferase (CDS1), Phosphatidate cytidylyltransferase, mitochondrial (TAM41)
2. CDP-DG(12:0/12:0) + Glycerol 3-phosphate => PGP(12:0/12:0) + Hydrogen Ion + Cytidine monophosphate; enzyme: CDP-diacylglycerol--glycerol-3-phosphate 3-phosphatidyltransferase (PGS1)
3. PGP(12:0/12:0) + Water => Phosphate + PG(12:0/12:0); enzyme: Phosphatidylglycerophosphatase GEP4, mitochondrial (GEP4)
4. PG(12:0/12:0) + CDP-DG(18:0/22:0) => Cytidine monophosphate + Hydrogen Ion + CL(12:0/12:0/18:0/22:0); enzyme: Cardiolipin synthase (CRD1)
5. CL(12:0/12:0/18:0/22:0) => 1-MLCL(0:0/12:0/18:0/22:0); enzyme: Cld1p (N1P9W4)
6. 2-MLCL(12:0/18:0/22:0/0:0) => CL(12:0/12:0/18:0/22:0); enzyme: Taz1p (N1NWI7)

Pathway: Cardiolipin Biosynthesis CL(12:0/12:0/18:0/22:0) (PW006007)